# De Novo Triacylglycerol Biosynthesis TG(16:0/22:6(4Z,7Z,10Z,13Z,16Z,19Z)/20:4(5Z,8Z,11Z,14Z)) (SMP0018234, PW019109)

Organism: Homo sapiens
Category: Metabolite Pathway / Metabolic

## Steps
1. NADH + Dihydroxyacetone phosphate + Hydrogen Ion => NAD + Glycerol 3-phosphate; catalysed by Glycerol-3-phosphate dehydrogenase [NAD(+)], cytoplasmic (GPD1)
2. Palmityl-CoA + Glycerol 3-phosphate => Coenzyme A + LPA(16:0/0:0); catalysed by Glycerol-3-phosphate acyltransferase 1, mitochondrial (GPAM)
3. Docosahexaenoyl-CoA + LPA(16:0/0:0) => Coenzyme A + PA(16:0/22:6(4Z,7Z,10Z,13Z,16Z,19Z)); catalysed by 1-acyl-sn-glycerol-3-phosphate acyltransferase alpha (AGPAT1)
4. Water + PA(16:0/22:6(4Z,7Z,10Z,13Z,16Z,19Z)) => DG(16:0/22:6(4Z,7Z,10Z,13Z,16Z,19Z)/0:0) + Phosphate; catalysed by Phosphatidate phosphatase LPIN1 (LPIN1)
5. Arachidonyl-CoA + DG(16:0/22:6(4Z,7Z,10Z,13Z,16Z,19Z)/0:0) => Coenzyme A + TG(16:0/22:6(4Z,7Z,10Z,13Z,16Z,19Z)/20:4(5Z,8Z,11Z,14Z)); catalysed by Diacylglycerol O-acyltransferase 1 (DGAT1)

## Linked pathways
Glycolysis via Dihydroxyacetone phosphate

## Proteins
1-acyl-sn-glycerol-3-phosphate acyltransferase alpha (AGPAT1, Q99943); Diacylglycerol O-acyltransferase 1 (DGAT1, O75907); Glycerol-3-phosphate acyltransferase 1, mitochondrial (GPAM, Q9HCL2); Glycerol-3-phosphate dehydrogenase [NAD(+)], cytoplasmic (GPD1, P21695); Phosphatidate phosphatase LPIN1 (LPIN1, Q14693)

## Metabolites
Arachidonyl-CoA; Coenzyme A; DG(16:0/22:6(4Z,7Z,10Z,13Z,16Z,19Z)/0:0); Dihydroxyacetone phosphate; Docosahexaenoyl-CoA; Glycerol 3-phosphate; Hydrogen Ion; LPA(16:0/0:0); NAD; NADH; PA(16:0/22:6(4Z,7Z,10Z,13Z,16Z,19Z)); Palmityl-CoA; Phosphate; TG(16:0/22:6(4Z,7Z,10Z,13Z,16Z,19Z)/20:4(5Z,8Z,11Z,14Z)); Water

## Description
A triglyceride (TG, triacylglycerol, TAG, or triacylglyceride) is an ester derived from glycerol and three fatty acids. Triglycerides are the main constituents of body fat in humans and other animals, as well as vegetable fat. They are also present in the blood to enable the bidirectional transference of adipose fat and blood glucose from the liver, and are a major component of human skin oils. (Wikipedia) De novo biosynthesis of triglycerides is also known as the phosphatidic acid pathway, and it is mainly associated with the liver and adipose tissue. All membrane-localized enzymes are coloured dark green in the image. First, dihydroxyacetone phosphate (or glycerone phosphate) from glycolysis is used by the cytosolic enzyme glycerol-3-phosphate dehydrogenase [NAD(+)] to synthesize sn-glycerol 3-phosphate. Second, the mitochondrial outer membrane enzyme glycerol-3-phosphate acyltransferase esterifies an acyl-group to the sn-1 position of sn-glycerol 3-phosphate to form 1-acyl-sn-glycerol 3-phosphate (lysophosphatidic acid or LPA). The next three steps are localized to the endoplasmic reticulum membrane. The enzyme 1-acyl-sn-glycerol-3-phosphate acyltransferase converts LPA into phosphatidic acid (1,2-diacyl-sn-glycerol 3-phosphate) by esterifying an acyl-group to the sn-2 position of the glycerol backbone. Next, magnesium-dependent phosphatidate phosphatase catalyzes the conversion of phosphatidic acid into diacylglycerol. Last, the enzyme diacylglycerol O-acyltransferase synthesizes triacylglycerol from diacylglycerol and a fatty acyl-CoA.

## References
PMID 18238778, PMID 21873652, PMID 16214399, PMID 8944226, PMID 24549054, PMID 7772607, PMID 14702039, PMID 17974005